metaCycRxns (SysBioChalmers/RAVEN): gamma-coniciene and coniine biosynthesis
Organism: an organism or community that the file does not name
8 reactions.

- 5-ketooctanal + L-Alanine ⇌ 5-aminooctanal + Pyruvate. L-alanine:5-ketooctanal aminotransferase, no gene assigned.
- 5-aminooctanal → gamma-Coniceine + H2O. RXN-8981, no gene assigned.
- gamma-Coniceine + A(H2) + O2 → an oxidized electron carrier + CPD-14512 + H2O. gamma-coniceine hydroxylase, no gene assigned.
- CPD-14512 + A(H2) → an oxidized electron carrier + alpha-conhydrine. conhydrinone reductase, no gene assigned.
- gamma-Coniceine + A(H2) + O2 → an oxidized electron carrier + 5-hydroxy-gamma-coniceine + H+ + H2O. pseudo-conhydrine hydroxylase, no gene assigned. PMID 10340826.
- 5-hydroxy-gamma-coniceine + A(H2) + H+ → an oxidized electron carrier + pseudo-conhydrine. 5-hydroxy-gamma-coniceine reductase, no gene assigned.
- gamma-Coniceine + NADPH + H+ → Coniine + NADP. coniceine reductase, no gene assigned.
- Coniine + S-Adenosyl-L-methionine → S-Adenosyl-homocysteine + (+)-N-Methylconiine + H+. RXN-8983, no gene assigned.